A KEGG organism pathway
Organism: Methylosinus sp. 3S-1 (Prokaryotes > Bacteria > Alphaproteobacteria > Methylosinus)
Derived from the reference map by orthology, which does not show that the pathway is active here.
Only part of this genome's gene assignments is listed here.

Reaction sequence 1 (genes listed for only part of it):
(1) 5-Phospho-alpha-D-ribose 1-diphosphate + L-Glutamine => 5-Phosphoribosylamine. 5-Phosphoribosylamine + Diphosphate + L-Glutamate <=> L-Glutamine + 5-Phospho-alpha-D-ribose 1-diphosphate + H2O (R01072, EC 2.4.2.14). Catalysed by amidophosphoribosyltransferase: purF (Ms3S1_07500).
(2) 5-Phosphoribosylamine => 5'-Phosphoribosylglycinamide. Reaction R04144.
(3) 5'-Phosphoribosylglycinamide => 5'-Phosphoribosyl-N-formylglycinamide. Reaction R04325 or R06974.
(4) 5'-Phosphoribosyl-N-formylglycinamide => 2-(Formamido)-N1-(5'-phosphoribosyl)acetamidine. ATP + 5'-Phosphoribosyl-N-formylglycinamide + L-Glutamine + H2O <=> ADP + Orthophosphate + 2-(Formamido)-N1-(5'-phosphoribosyl)acetamidine + L-Glutamate (R04463, EC 6.3.5.3). Catalysed by phosphoribosylformylglycinamidine synthase subunit PurS: purS (Ms3S1_22510); phosphoribosylformylglycinamidine synthase subunit PurQ / glutaminase: purQ (Ms3S1_22500); phosphoribosylformylglycinamidine synthase subunit PurL: purL (Ms3S1_23500).
(5) 2-(Formamido)-N1-(5'-phosphoribosyl)acetamidine => Aminoimidazole ribotide. ATP + 2-(Formamido)-N1-(5'-phosphoribosyl)acetamidine <=> ADP + Orthophosphate + Aminoimidazole ribotide (R04208, EC 6.3.3.1). Catalysed by phosphoribosylformylglycinamidine cyclo-ligase: purM (Ms3S1_02740).
(6) Aminoimidazole ribotide => 5-Carboxyamino-1-(5-phospho-D-ribosyl)imidazole. Reaction R07404.
(7) 5-Carboxyamino-1-(5-phospho-D-ribosyl)imidazole <=> 1-(5-Phospho-D-ribosyl)-5-amino-4-imidazolecarboxylate. Reaction R07405.
(8) 1-(5-Phospho-D-ribosyl)-5-amino-4-imidazolecarboxylate <=> 1-(5'-Phosphoribosyl)-5-amino-4-(N-succinocarboxamide)-imidazole. Reaction R04591.
(9) 1-(5'-Phosphoribosyl)-5-amino-4-(N-succinocarboxamide)-imidazole <=> 1-(5'-Phosphoribosyl)-5-amino-4-imidazolecarboxamide. 1-(5'-Phosphoribosyl)-5-amino-4-(N-succinocarboxamide)-imidazole <=> Fumarate + 1-(5'-Phosphoribosyl)-5-amino-4-imidazolecarboxamide (R04559, EC 4.3.2.2). Catalysed by adenylosuccinate lyase: purB (Ms3S1_33090).
(10) 1-(5'-Phosphoribosyl)-5-amino-4-imidazolecarboxamide => 1-(5'-Phosphoribosyl)-5-formamido-4-imidazolecarboxamide. 10-Formyltetrahydrofolate + 1-(5'-Phosphoribosyl)-5-amino-4-imidazolecarboxamide <=> Tetrahydrofolate + 1-(5'-Phosphoribosyl)-5-formamido-4-imidazolecarboxamide (R04560, EC 2.1.2.3). Catalysed by phosphoribosylaminoimidazolecarboxamide formyltransferase / IMP cyclohydrolase: purH (Ms3S1_03500).
(11) 1-(5'-Phosphoribosyl)-5-formamido-4-imidazolecarboxamide <=> IMP. IMP + H2O <=> 1-(5'-Phosphoribosyl)-5-formamido-4-imidazolecarboxamide (R01127, EC 3.5.4.10). Catalysed by phosphoribosylaminoimidazolecarboxamide formyltransferase / IMP cyclohydrolase: purH.

Reaction sequence 2 (genes listed for only part of it):
(1) IMP => N6-(1,2-Dicarboxyethyl)-AMP. Reaction R01135.
(2) N6-(1,2-Dicarboxyethyl)-AMP => AMP. N6-(1,2-Dicarboxyethyl)-AMP <=> Fumarate + AMP (R01083, EC 4.3.2.2). Catalysed by adenylosuccinate lyase: purB.
(3) AMP <=> ADP. Reaction R00127 or R00333.
(4) ADP <=> ATP. ATP + NDP <=> ADP + Nucleoside triphosphate (R00331, EC 2.7.4.6). Catalysed by nucleoside-diphosphate kinase: ndk (Ms3S1_02700).

Reaction sequence 3 (genes listed for only part of it):
(1) IMP => Xanthosine 5'-phosphate. Reaction R01130.
(2) Xanthosine 5'-phosphate => GMP. ATP + Xanthosine 5'-phosphate + Ammonia <=> AMP + Diphosphate + GMP (R01230, EC 6.3.5.2). Catalysed by GMP synthase (glutamine-hydrolysing): guaA (Ms3S1_41010). Alternatively: ATP + Xanthosine 5'-phosphate + L-Glutamine + H2O <=> AMP + Diphosphate + GMP + L-Glutamate (R01231, EC 6.3.5.2). Catalysed by GMP synthase (glutamine-hydrolysing): guaA.
(3) GMP <=> GDP. Reaction R00332.
(4) GDP <=> GTP. ATP + GDP <=> ADP + GTP (R00330, EC 2.7.4.6). Catalysed by nucleoside-diphosphate kinase: ndk.

Further reactions:
  IMP => Inosine. IMP + H2O <=> Inosine + Orthophosphate (R01126, EC 3.1.3.5). Catalysed by 5'/3'-nucleotidase: surE (Ms3S1_04360).
  AMP => Adenosine. AMP + H2O <=> Adenosine + Orthophosphate (R00183, EC 3.1.3.5). Catalysed by 5'/3'-nucleotidase: surE.
  GMP => Guanosine. GMP + H2O <=> Guanosine + Orthophosphate (R01227, EC 3.1.3.5). Catalysed by 5'/3'-nucleotidase: surE.
  dADP <=> dATP. ATP + dADP <=> ADP + dATP (R01137, EC 2.7.4.6). Catalysed by nucleoside-diphosphate kinase: ndk.
  dAMP <=> Deoxyadenosine. dAMP + H2O <=> Deoxyadenosine + Orthophosphate (R02088, EC 3.1.3.5). Catalysed by 5'/3'-nucleotidase: surE.
  Xanthine => Xanthosine 5'-phosphate. Xanthosine 5'-phosphate + Diphosphate <=> Xanthine + 5-Phospho-alpha-D-ribose 1-diphosphate (R02142, EC 2.4.2.22). Catalysed by xanthine phosphoribosyltransferase: gpt (Ms3S1_07830).
  Xanthosine 5'-phosphate => Xanthosine. Xanthosine 5'-phosphate + H2O <=> Xanthosine + Orthophosphate (R02719, EC 3.1.3.5). Catalysed by 5'/3'-nucleotidase: surE.
  Urea => HCO3- + Ammonia. Urea + 2 H2O <=> HCO3- + 2 Ammonia (R13420, EC 3.5.1.5). Catalysed by urease subunit alpha: ureC (Ms3S1_p11650).
  ATP => AMP. ATP + H2O <=> AMP + Diphosphate (R00087, EC 3.6.1.9). Catalysed by nucleoside triphosphate diphosphatase: mazG (Ms3S1_03240).
  Guanine => GMP. GMP + Diphosphate <=> Guanine + 5-Phospho-alpha-D-ribose 1-diphosphate (R01229, EC 2.4.2.22). Catalysed by xanthine phosphoribosyltransferase: gpt.
  dGDP <=> dGTP. ATP + dGDP <=> ADP + dGTP (R01857, EC 2.7.4.6). Catalysed by nucleoside-diphosphate kinase: ndk.
  dGMP <=> Deoxyguanosine. dGMP + H2O <=> Deoxyguanosine + Orthophosphate (R01968, EC 3.1.3.5). Catalysed by 5'/3'-nucleotidase: surE.
  N6-Succino-2-amino-2'-deoxyadenylate => dZMP. N6-Succino-2-amino-2'-deoxyadenylate <=> dZMP + Fumarate (R12851, EC 4.3.2.2). Catalysed by adenylosuccinate lyase: purB.
  dZDP => dZTP. dZDP + ATP <=> dZTP + ADP (R12853, EC 2.7.4.6). Catalysed by nucleoside-diphosphate kinase: ndk.
  GTP => GMP. GTP + H2O <=> GMP + Diphosphate (R00426, EC 3.6.1.9). Catalysed by nucleoside triphosphate diphosphatase: mazG.
  IDP <=> ITP. ATP + IDP <=> ADP + ITP (R00722, EC 2.7.4.6). Catalysed by nucleoside-diphosphate kinase: ndk.
  ITP => IMP. ITP + H2O <=> IMP + Diphosphate (R00720, EC 3.6.1.66, 3.6.1.8). Catalysed by nucleoside triphosphate diphosphatase: mazG.
  dIDP <=> dITP. ATP + dIDP <=> ADP + dITP (R03530, EC 2.7.4.6). Catalysed by nucleoside-diphosphate kinase: ndk.
  3'-AMP => Adenosine. 3'-AMP + H2O <=> Adenosine + Orthophosphate (R01562, EC 3.1.3.6). Catalysed by 5'/3'-nucleotidase: surE.
  Guanosine 3'-phosphate => Guanosine. Guanosine 3'-phosphate + H2O <=> Guanosine + Orthophosphate (R02148, EC 3.1.3.6). Catalysed by 5'/3'-nucleotidase: surE.
  Sulfate => Adenylyl sulfate. ATP + Sulfate <=> Diphosphate + Adenylyl sulfate (R00529, EC 2.7.7.4). Catalysed by sulfate adenylyltransferase subunit 2: cysD_1 (Ms3S1_00690), cysD_2 (Ms3S1_35660).

The pathway described above: Purine metabolism - Methylosinus sp. 3S-1
KEGG pathway myss00230
Class: Metabolism > Nucleotide metabolism

Modules complete in this genome:
  De novo purine biosynthesis, PRPP + glutamine => IMP (M00048)
  Adenine ribonucleotide biosynthesis, IMP => ADP,ATP (M00049)
